One subsystem of Escherichia_45 (cgj-tang/MAMBO_MCMC_run), a genome-scale metabolic model of Escherichia coli O55:H7 str. CB9615: 5 reactions and 10 genes.
The model file names no subsystems; reactions are grouped by the subsystem or pathway that their identifiers have in BiGG, VMH, KEGG or MetaCyc, so a group may be only a fragment of its pathway.

- NAD + (S)-3-Hydroxybutyryl-CoA ⇌ NADH + H+ + Acetoacetyl-CoA in the cytosol_0. (S)-3-Hydroxybutanoyl-CoA:NAD+ oxidoreductase (EC 1.1.1.211, 1.1.1.35), encoded by (((fig|701177.3.peg.4652) or (fig|701177.3.peg.2911)) and unknown gene) or ((fig|701177.3.peg.4652) or (fig|701177.3.peg.2911)).
- 2 Acetyl-CoA ⇌ CoA + Acetoacetyl-CoA in the cytosol_0. Acetyl-CoA:acetyl-CoA C-acetyltransferase (EC 2.3.1.9), encoded by ((fig|701177.3.peg.4651) or (fig|701177.3.peg.2912)) or (fig|701177.3.peg.3515).
- NAD + 1-Alcohol ⇌ NADH + H+ + RCHO in the cytosol_0. primary_alcohol:NAD+ oxidoreductase (EC 1.1.1.1, 1.1.1.71), encoded by (fig|701177.3.peg.425) or (fig|701177.3.peg.1830) or (fig|701177.3.peg.1498) or (fig|701177.3.peg.5098) or (fig|701177.3.peg.4350).
- (S)-3-Hydroxybutyryl-CoA ⇌ (R)-3-Hydroxybutanoyl-CoA in the cytosol_0. (S)-3-Hydroxybutanoyl-CoA 3-epimerase (EC 5.1.2.3), encoded by ((fig|701177.3.peg.2911) or (fig|701177.3.peg.4652)) or ((fig|701177.3.peg.2911) or (fig|701177.3.peg.4652)).
- (S)-3-Hydroxybutyryl-CoA ⇌ H2O + Crotonyl-CoA in the cytosol_0. (S)-3-Hydroxybutanoyl-CoA hydro-lyase (EC 4.2.1.-, 4.2.1.17, 4.2.1.55), encoded by (fig|701177.3.peg.2911) or (fig|701177.3.peg.4652).

Subsystem: Fatty Acid Degradation